The Consensus Genome-Scale Metabolic Model of Yeast (hongzhonglu/digital_cell_course): genome-scale metabolic model of Saccharomyces cerevisiae S288C
File BY4741_Stressed_1784042160_C50_BY15.xml in the GitHub repository hongzhonglu/digital_cell_course.

The model has 2795 reactions, 2322 metabolites and 753 genes. Metabolites by compartment: cytoplasm 747, extracellular 277, mitochondrion 235, endoplasmic reticulum membrane 232, lipid particle 145, mitochondrial membrane 131, endoplasmic reticulum 100, cell envelope 97, vacuolar membrane 78, nucleus 76, Golgi 56, Golgi membrane 54, peroxisome 51, vacuole 43.

Subsystems (reactions, genes):
- Glycerophospholipid metabolism: 334, 20
- Exchange reaction: 273, 0
- Transport [c, e]: 205, 88
- Glycerolipid metabolism: 198, 24
- SLIME reaction: 188, 0
- Inositol phosphate metabolism: 110, 12
- Transport [c, m]: 104, 25
- Transport [erm, lp]: 78, 0
- Transport [c, erm]: 72, 3
- Purine metabolism: 61, 39
- Transport [c, n]: 49, 0
- Pyrimidine metabolism: 48, 21
- Transport [ce, erm]: 44, 0
- Transport [er, g]: 40, 0
- Transport [erm, vm]: 40, 0
- Transport [c, lp]: 34, 0
- Transport [c, v]: 33, 7
- Transport [c, ce]: 32, 4
- Terpenoid backbone biosynthesis: 31, 12
- Transport [erm, mm]: 30, 0
- Transport [c, p]: 28, 1
- Fatty acid biosynthesis: 27, 12
- Transport [c, er]: 27, 3
- tRNA metabolism: 26, 27
- Glycolysis / gluconeogenesis: 26, 42
- Transport [erm, gm]: 24, 0
- Arginine and proline metabolism: 21, 12
- Glycine, serine and threonine metabolism: 21, 18
- Valine, leucine and isoleucine metabolism: 20, 10
- Phenylalanine, tyrosine and tryptophan biosynthesis: 20, 14
- Cysteine and methionine metabolism: 19, 21
- Steroid biosynthesis: 18, 14
- Citrate cycle (TCA cycle): 18, 24
- Sphingolipid metabolism: 16, 6
- Fatty acid ester pathway: 16, 20
- Starch and sucrose metabolism: 15, 25
- Glutathione metabolism: 15, 22
- Biosynthesis of unsaturated fatty acids: 15, 4
- Pentose phosphate pathway: 14, 20
- Transport [c, mm]: 14, 0
- Tryptophan metabolism: 13, 12
- Nicotinate and nicotinamide metabolism: 13, 16
- Transport [c, vm]: 13, 0
- Pyruvate metabolism: 12, 17
- Histidine metabolism: 12, 9
- Complex alcohol metabolism: 12, 13
- Porphyrin and chlorophyll metabolism: 12, 21
- Transport [c, g]: 12, 1
- Sulfur metabolism: 11, 9
- Oxidative phosphorylation: 11, 54
- Alternate carbon metabolism: 11, 5
- Dipeptidases: 11, 1
- Alanine, aspartate and glutamate metabolism: 10, 11
- Riboflavin metabolism: 10, 8
- Pantothenate and coa biosynthesis: 10, 10
- Tyrosine metabolism: 10, 7
- Thiamine metabolism: 10, 7
- Folate biosynthesis: 9, 7
- Vitamin b6 metabolism: 9, 4
- Fructose and mannose metabolism: 9, 8
- Growth: 9, 0
- Arginine biosynthesis: 8, 7
- N-glycan biosynthesis: 8, 19
- Glyoxylate and dicarboxylate metabolism: 8, 4
- Amino sugar and nucleotide sugar metabolism: 8, 10
- Transport [erm, n]: 8, 0
- Transport [vm, gm]: 8, 0
- Transport [vm, ce]: 8, 0
- Lysine metabolism: 7, 10
- Pentose and glucuronate interconversions: 7, 3
- Arachidonic acid metabolism: 6, 1
- Transport [c, gm]: 6, 0
- Methylglyoxal metabolism: 6, 6
- Ubiquinone and other terpenoid-quinone biosynthesis: 5, 3
- One carbon pool by folate: 5, 4
- Butanoate metabolism: 5, 5
- Phenylalanine metabolism: 5, 9
- Galactose metabolism: 5, 2
- Transport [erm, er]: 5, 1
- Transport [p, m]: 5, 0
- Beta-alanine metabolism: 4, 3
- Glycosylphosphatidylinositol (gpi)-anchor biosynthesis: 4, 5
- Nitrogen metabolism: 4, 1
- Transport [m, mm]: 4, 2
- Lipoic acid metabolism: 4, 2
- Cellular response to anaerobic conditions: 3, 2
- C5-branched dibasic acid metabolism: 3, 1
- Fatty acid degradation: 2, 1
- Propanoate metabolism: 2, 1
- Ascorbate and aldarate metabolism: 2, 1
- Taurine and hypotaurine metabolism: 2, 0
- Biotin metabolism: 1, 0
- Transport [e, ce]: 1, 2
- Transport [m, v]: 1, 2
- Superoxide metabolism: 1, 1
- Insect hormone biosynthesis: 1, 1

Biomass reaction biomass pseudoreaction: 55.3 ATP + 55.3 H2O + lipid + protein + carbohydrate + RNA + DNA + cofactor + ion => 55.3 ADP + biomass + 55.3 H+ + 55.3 phosphate